Degradation of aromatic compounds - Flavobacterium psychrophilum Z2
KEGG pathway fpsz01220
Organism: Flavobacterium psychrophilum Z2 (Prokaryotes > Bacteria > Bacteroidota > Flavobacterium)
Projected from a reference pathway through KEGG orthologs, so not all of it need apply to this organism.
Class: Pathway map

Reactions
- 2-Hydroxymuconate <=> gamma-Oxalocrotonate (R03966, EC 5.3.2.6). Catalysed by 4-oxalocrotonate tautomerase: AMR72_07865.
- 2-Hydroxy-5-methyl-cis,cis-muconate <=> 2-Oxo-5-methyl-cis-muconate (R05389, EC 5.3.2.6). Catalysed by 4-oxalocrotonate tautomerase: AMR72_07865.
